Carbon metabolism - Vagococcus fluvialis
KEGG pathway vfv01200
Organism: Vagococcus fluvialis (Prokaryotes > Bacteria > Bacilli > Vagococcus)
Genes are placed on KEGG's reference pathway by orthology. The organism may not use every step.
Class: Pathway map

[Glycolysis (Embden-Meyerhof pathway), glucose => pyruvate (module M00001, complete in this genome)]
(1) alpha-D-Glucose => alpha-D-Glucose 6-phosphate. ATP + alpha-D-Glucose <=> ADP + alpha-D-Glucose 6-phosphate (R01786, EC 2.7.1.2). Catalysed by glucokinase: K5K99_10965.
(2) alpha-D-Glucose 6-phosphate <=> D-Fructose 6-phosphate (R13199, EC 5.3.1.9). Catalysed by glucose-6-phosphate isomerase: K5K99_09035.
(3) D-Fructose 6-phosphate => D-Fructose 1,6-bisphosphate. ATP + D-Fructose 6-phosphate <=> ADP + D-Fructose 1,6-bisphosphate (R00756, EC 2.7.1.11). Catalysed by 6-phosphofructokinase 1: pfkA (K5K99_09995).
(4) D-Fructose 1,6-bisphosphate <=> Glycerone phosphate + D-Glyceraldehyde 3-phosphate (R01068, EC 4.1.2.13). Catalysed by fructose-bisphosphate aldolase, class I: K5K99_07715; fructose-bisphosphate aldolase, class II: K5K99_11830.
(5) Glycerone phosphate <=> D-Glyceraldehyde 3-phosphate. D-Glyceraldehyde 3-phosphate <=> Glycerone phosphate (R01015, EC 5.3.1.1). Catalysed by triosephosphate isomerase (TIM): K5K99_04140, tpiA (K5K99_12450).
(6) D-Glyceraldehyde 3-phosphate <=> 3-Phospho-D-glyceroyl phosphate. D-Glyceraldehyde 3-phosphate + Orthophosphate + NAD+ <=> 3-Phospho-D-glyceroyl phosphate + NADH + H+ (R01061, EC 1.2.1.12). Catalysed by glyceraldehyde 3-phosphate dehydrogenase (phosphorylating): gap (K5K99_12460).
(7) 3-Phospho-D-glyceroyl phosphate <=> 3-Phospho-D-glycerate. ATP + 3-Phospho-D-glycerate <=> ADP + 3-Phospho-D-glyceroyl phosphate (R01512, EC 2.7.2.3). Catalysed by phosphoglycerate kinase: K5K99_12455.
(8) 3-Phospho-D-glycerate <=> 2-Phospho-D-glycerate. 2-Phospho-D-glycerate <=> 3-Phospho-D-glycerate (R01518, EC 5.4.2.11, 5.4.2.12). Catalysed by 2,3-bisphosphoglycerate-dependent phosphoglycerate mutase: gpmA (K5K99_02230), K5K99_08625; 2,3-bisphosphoglycerate-independent phosphoglycerate mutase: gpmI (K5K99_12445).
(9) 2-Phospho-D-glycerate <=> Phosphoenolpyruvate. 2-Phospho-D-glycerate <=> Phosphoenolpyruvate + H2O (R00658, EC 4.2.1.11). Catalysed by enolase 1/2/3: eno (K5K99_12440).
(10) Phosphoenolpyruvate => Pyruvate. ATP + Pyruvate <=> ADP + Phosphoenolpyruvate (R00200, EC 2.7.1.40). Catalysed by pyruvate kinase: pyk (K5K99_09990).

[Pentose phosphate pathway, oxidative phase, glucose-6P => ribulose-5P (module M00006, complete in this genome)]
(1) beta-D-Glucose 6-phosphate => D-Glucono-1,5-lactone 6-phosphate. beta-D-Glucose 6-phosphate + NADP+ <=> D-Glucono-1,5-lactone 6-phosphate + NADPH + H+ (R02736, EC 1.1.1.363, 1.1.1.49). Catalysed by glucose-6-phosphate 1-dehydrogenase: zwf (K5K99_13890). Alternatively: beta-D-Glucose 6-phosphate + NAD+ <=> D-Glucono-1,5-lactone 6-phosphate + NADH + H+ (R10907, EC 1.1.1.363). Catalysed by glucose-6-phosphate 1-dehydrogenase: zwf.
(2) D-Glucono-1,5-lactone 6-phosphate => 6-Phospho-D-gluconate. D-Glucono-1,5-lactone 6-phosphate + H2O <=> 6-Phospho-D-gluconate (R02035, EC 3.1.1.31). Catalysed by 6-phosphogluconolactonase: K5K99_07615.
(3) 6-Phospho-D-gluconate => D-Ribulose 5-phosphate. 6-Phospho-D-gluconate + NADP+ <=> D-Ribulose 5-phosphate + CO2 + NADPH + H+ (R01528, EC 1.1.1.44). Catalysed by 6-phosphogluconate dehydrogenase: gnd (K5K99_04095), gndA (K5K99_10675). Alternatively: 6-Phospho-D-gluconate + NAD+ <=> D-Ribulose 5-phosphate + CO2 + NADH + H+ (R10221, EC 1.1.1.343). Catalysed by 6-phosphogluconate dehydrogenase: gnd, gndA.

[Glycine cleavage system (module M00621, complete in this genome)]
(1) Glycine + Lipoylprotein <=> [Protein]-S8-aminomethyldihydrolipoyllysine + CO2 (R03425, EC 1.4.4.2). Catalysed by glycine cleavage system P protein (glycine dehydrogenase) subunit 1: gcvPA (K5K99_10340); glycine cleavage system P protein (glycine dehydrogenase) subunit 2: gcvPB (K5K99_10335).
(2) [Protein]-S8-aminomethyldihydrolipoyllysine + Tetrahydrofolate <=> Dihydrolipoylprotein + 5,10-Methylenetetrahydrofolate + Ammonia (R04125, EC 2.1.2.10). Catalysed by glycine cleavage system T protein (aminomethyltransferase): gcvT (K5K99_10350).
(3) Dihydrolipoylprotein => Lipoylprotein. Dihydrolipoylprotein + NAD+ <=> Lipoylprotein + NADH + H+ (R03815, EC 1.8.1.4). Catalysed by dihydrolipoyl dehydrogenase: lpdA (K5K99_06395), lpdA (K5K99_07380), lpdA (K5K99_09850), lpdA (K5K99_11295), lpdA (K5K99_12520).
(4) From the substrate of step 2: Glycine + Tetrahydrofolate => Ammonia + 5,10-Methylenetetrahydrofolate. Glycine + Tetrahydrofolate + NAD+ <=> 5,10-Methylenetetrahydrofolate + Ammonia + CO2 + NADH + H+ (R01221, EC 1.4.1.27). Catalysed by glycine cleavage system P protein (glycine dehydrogenase) subunit 1: gcvPA; glycine cleavage system P protein (glycine dehydrogenase) subunit 2: gcvPB; dihydrolipoyl dehydrogenase: lpdA; glycine cleavage system T protein (aminomethyltransferase): gcvT; glycine cleavage system H protein: K5K99_07220, gcvH (K5K99_10345).

[Pyruvate oxidation, pyruvate => acetyl-CoA (module M00307, complete in this genome)]
(1) Pyruvate + Thiamin diphosphate => 2-(alpha-Hydroxyethyl)thiamine diphosphate. Pyruvate + Thiamin diphosphate <=> 2-(alpha-Hydroxyethyl)thiamine diphosphate + CO2 (R00014, EC 1.2.4.1). Catalysed by pyruvate dehydrogenase E1 component subunit alpha: pdhA (K5K99_07365), K5K99_09840; pyruvate dehydrogenase E1 component subunit beta: K5K99_07370, K5K99_09835.
(2) 2-(alpha-Hydroxyethyl)thiamine diphosphate + Enzyme N6-(lipoyl)lysine <=> [Dihydrolipoyllysine-residue acetyltransferase] S-acetyldihydrolipoyllysine + Thiamin diphosphate (R03270, EC 1.2.4.1). Catalysed by pyruvate dehydrogenase E1 component subunit alpha: pdhA, K5K99_09840; pyruvate dehydrogenase E1 component subunit beta: K5K99_07370, K5K99_09835.
(3) [Dihydrolipoyllysine-residue acetyltransferase] S-acetyldihydrolipoyllysine => Acetyl-CoA + Enzyme N6-(dihydrolipoyl)lysine. Acetyl-CoA + Enzyme N6-(dihydrolipoyl)lysine <=> CoA + [Dihydrolipoyllysine-residue acetyltransferase] S-acetyldihydrolipoyllysine (R02569, EC 2.3.1.12). Catalysed by pyruvate dehydrogenase E2 component (dihydrolipoyllysine-residue acetyltransferase): K5K99_06390, K5K99_07375, K5K99_09830, K5K99_12505.
* Alternative to steps 1-3: Pyruvate => Acetyl-CoA. Pyruvate + CoA + NAD+ <=> Acetyl-CoA + CO2 + NADH + H+ (R00209, EC 1.2.1.104). Catalysed by pyruvate dehydrogenase E1 component subunit alpha: pdhA, K5K99_09840; pyruvate dehydrogenase E1 component subunit beta: K5K99_07370, K5K99_09835; dihydrolipoyl dehydrogenase: lpdA; pyruvate dehydrogenase E2 component (dihydrolipoyllysine-residue acetyltransferase): K5K99_06390, K5K99_07375, K5K99_09830, K5K99_12505. Alternatively: 2 Reduced ferredoxin + Acetyl-CoA + CO2 + 2 H+ <=> 2 Oxidized ferredoxin + Pyruvate + CoA (R01196, EC 1.2.7.1). Catalysed by pyruvate-ferredoxin/flavodoxin oxidoreductase: nifJ (K5K99_07230), nifJ (K5K99_12320). Alternatively: Pyruvate + CoA + Oxidized flavodoxin <=> Acetyl-CoA + CO2 + Reduced flavodoxin (R10866, EC 1.2.8.1). Catalysed by pyruvate-ferredoxin/flavodoxin oxidoreductase: nifJ.
(4) Enzyme N6-(dihydrolipoyl)lysine => Enzyme N6-(lipoyl)lysine. Enzyme N6-(dihydrolipoyl)lysine + NAD+ <=> Enzyme N6-(lipoyl)lysine + NADH + H+ (R07618, EC 1.8.1.4). Catalysed by dihydrolipoyl dehydrogenase: lpdA.

[Cysteine biosynthesis, serine => cysteine (module M00021, complete in this genome)]
(1) L-Serine => O-Acetyl-L-serine. L-Serine + Acetyl-CoA <=> O-Acetyl-L-serine + CoA (R00586, EC 2.3.1.30). Catalysed by serine O-acetyltransferase: cysE (K5K99_04530).
(2) O-Acetyl-L-serine + Hydrogen sulfide => L-Cysteine. O-Acetyl-L-serine + Hydrogen sulfide <=> L-Cysteine + Acetate (R00897, EC 2.5.1.47). Catalysed by cysteine synthase: K5K99_05875, cysK (K5K99_07950).

[Phosphate acetyltransferase-acetate kinase pathway, acetyl-CoA => acetate (module M00579, complete in this genome)]
(1) Acetyl-CoA <=> Acetyl phosphate. Acetyl-CoA + Orthophosphate <=> CoA + Acetyl phosphate (R00230, EC 2.3.1.8). Catalysed by phosphate acetyltransferase: pta (K5K99_03935).
(2) Acetyl phosphate <=> Acetate. ATP + Acetate <=> ADP + Acetyl phosphate (R00315, EC 2.7.2.1). Catalysed by acetate kinase: K5K99_00600.

[Pentose phosphate pathway (Pentose phosphate cycle) (module M00004, partly present)]
(1) beta-D-Glucose 6-phosphate => D-Glucono-1,5-lactone 6-phosphate. Reaction R02736 (zwf), as in step 1 of module M00006. Alternatively: Reaction R10907 (zwf), as in step 1 of module M00006.
(2) D-Glucono-1,5-lactone 6-phosphate => 6-Phospho-D-gluconate. Reaction R02035 (K5K99_07615), as in step 2 of module M00006.
(3) 6-Phospho-D-gluconate => D-Ribulose 5-phosphate. Reaction R01528 (gnd, gndA), as in step 3 of module M00006. Alternatively: Reaction R10221 (gnd, gndA), as in step 3 of module M00006.
(4) D-Ribulose 5-phosphate <=> D-Xylulose 5-phosphate (R01529, EC 5.1.3.1). Catalysed by ribulose-phosphate 3-epimerase: rpe (K5K99_01160), rpe (K5K99_14330).
(5) From the product of step 3: D-Ribulose 5-phosphate <=> D-Ribose 5-phosphate. D-Ribose 5-phosphate <=> D-Ribulose 5-phosphate (R01056, EC 5.3.1.6). Catalysed by ribose 5-phosphate isomerase A: rpiA (K5K99_02225); ribose 5-phosphate isomerase B: rpiB (K5K99_06350), rpiB (K5K99_14335).
(6) D-Ribose 5-phosphate + D-Xylulose 5-phosphate <=> Sedoheptulose 7-phosphate + D-Glyceraldehyde 3-phosphate. Sedoheptulose 7-phosphate + D-Glyceraldehyde 3-phosphate <=> D-Ribose 5-phosphate + D-Xylulose 5-phosphate (R01641, EC 2.2.1.1). Catalysed by transketolase: tkt (K5K99_07500).
(7) Sedoheptulose 7-phosphate + D-Glyceraldehyde 3-phosphate <=> D-Erythrose 4-phosphate + D-Fructose 6-phosphate. Reaction R08575. No gene is listed for this step.
(8) D-Erythrose 4-phosphate + D-Xylulose 5-phosphate <=> D-Fructose 6-phosphate + D-Glyceraldehyde 3-phosphate. D-Fructose 6-phosphate + D-Glyceraldehyde 3-phosphate <=> D-Erythrose 4-phosphate + D-Xylulose 5-phosphate (R01067, EC 2.2.1.1). Catalysed by transketolase: tkt.
(9) D-Fructose 6-phosphate <=> alpha-D-Glucose 6-phosphate. Reaction R13199 (K5K99_09035), as in step 2 of module M00001.
(10) alpha-D-Glucose 6-phosphate <=> beta-D-Glucose 6-phosphate (R02739, EC 5.3.1.9). Catalysed by glucose-6-phosphate isomerase: K5K99_09035.

[Semi-phosphorylative Entner-Doudoroff pathway, gluconate => glycerate-3P (module M00308, partly present)]
(1) D-Gluconic acid => 2-Dehydro-3-deoxy-D-gluconate. Reaction R01538. No gene is listed for this step.
(2) 2-Dehydro-3-deoxy-D-gluconate => 2-Dehydro-3-deoxy-6-phospho-D-gluconate. ATP + 2-Dehydro-3-deoxy-D-gluconate <=> ADP + 2-Dehydro-3-deoxy-6-phospho-D-gluconate (R01541, EC 2.7.1.45). Catalysed by 2-dehydro-3-deoxygluconokinase: K5K99_06065, K5K99_07755.
(3) 2-Dehydro-3-deoxy-6-phospho-D-gluconate <=> D-Glyceraldehyde 3-phosphate + Pyruvate (R05605, EC 4.1.2.14). Catalysed by 2-dehydro-3-deoxyphosphogluconate aldolase / (4S)-4-hydroxy-2-oxoglutarate aldolase: K5K99_06060.
(4) D-Glyceraldehyde 3-phosphate <=> 3-Phospho-D-glyceroyl phosphate. Reaction R01061 (gap), as in step 6 of module M00001.
(5) 3-Phospho-D-glyceroyl phosphate <=> 3-Phospho-D-glycerate. Reaction R01512 (K5K99_12455), as in step 7 of module M00001.

[Serine biosynthesis, glycerate-3P => serine (module M00020, partly present)]
(1) 3-Phospho-D-glycerate => 3-Phosphonooxypyruvate. 3-Phospho-D-glycerate + NAD+ <=> 3-Phosphonooxypyruvate + NADH + H+ (R01513, EC 1.1.1.95). Catalysed by D-3-phosphoglycerate dehydrogenase / 2-oxoglutarate reductase: K5K99_04495.
(2) 3-Phosphonooxypyruvate => O-Phospho-L-serine. O-Phospho-L-serine + 2-Oxoglutarate <=> 3-Phosphonooxypyruvate + L-Glutamate (R04173, EC 2.6.1.52). Catalysed by phosphoserine aminotransferase: serC (K5K99_04500).
(3) O-Phospho-L-serine => L-Serine. Reaction R00582. No gene is listed for this step.

[Further reactions]
* Acetyl-CoA => Malonyl-CoA. ATP + Acetyl-CoA + HCO3- <=> ADP + Orthophosphate + Malonyl-CoA (R00742, EC 6.4.1.2). Catalysed by acetyl-CoA carboxylase, biotin carboxylase subunit: K5K99_08575; acetyl-CoA carboxylase carboxyl transferase subunit alpha: K5K99_08585; acetyl-CoA carboxylase carboxyl transferase subunit beta: accD (K5K99_08580); acetyl-CoA carboxylase biotin carboxyl carrier protein: accB (K5K99_08565).
* Fumarate <=> (S)-Malate. (S)-Malate <=> Fumarate + H2O (R01082, EC 4.2.1.2). Catalysed by fumarate hydratase, class II: K5K99_10395.
* Crotonoyl-CoA <=> (S)-3-Hydroxybutanoyl-CoA. (S)-3-Hydroxybutanoyl-CoA <=> Crotonoyl-CoA + H2O (R03026, EC 4.2.1.150). Catalysed by short-chain-enoyl-CoA hydratase: K5K99_01470, K5K99_01675, K5K99_07335.
* Acetoacetyl-CoA <=> Acetyl-CoA. 2 Acetyl-CoA <=> CoA + Acetoacetyl-CoA (R00238, EC 2.3.1.9). Catalysed by acetyl-CoA C-acetyltransferase: K5K99_00350, K5K99_01480, K5K99_01685, K5K99_07320.
* D-Erythrose 4-phosphate + Glycerone phosphate => Sedoheptulose 1,7-bisphosphate. Sedoheptulose 1,7-bisphosphate <=> Glycerone phosphate + D-Erythrose 4-phosphate (R01829, EC 4.1.2.13). Catalysed by fructose-bisphosphate aldolase, class I: K5K99_07715; fructose-bisphosphate aldolase, class II: K5K99_11830.
* Pyruvate => Phosphoenolpyruvate. ATP + Pyruvate + Orthophosphate <=> AMP + Phosphoenolpyruvate + Diphosphate (R00206, EC 2.7.9.1). Catalysed by pyruvate, orthophosphate dikinase: ppdK (K5K99_11730).
* Pyruvate => Oxaloacetate. ATP + Pyruvate + HCO3- <=> ADP + Orthophosphate + Oxaloacetate (R00344, EC 6.4.1.1). Catalysed by pyruvate carboxylase: K5K99_08250.
* Glycine => L-Serine. 5,10-Methylenetetrahydrofolate + Glycine + H2O <=> Tetrahydrofolate + L-Serine (R00945, EC 2.1.2.1). Catalysed by glycine hydroxymethyltransferase: K5K99_07655.
* (S)-Malate <=> Pyruvate. (S)-Malate + NAD+ <=> Pyruvate + CO2 + NADH + H+ (R00214, EC 1.1.1.38). Catalysed by malate dehydrogenase (oxaloacetate-decarboxylating): K5K99_10400, K5K99_11450.
* Formate + Tetrahydrofolate => 10-Formyltetrahydrofolate. Tetrahydrofolate + Formate + ATP <=> ADP + Orthophosphate + 10-Formyltetrahydrofolate (R00943, EC 6.3.4.3). Catalysed by formate--tetrahydrofolate ligase: K5K99_06925.
* 10-Formyltetrahydrofolate => 5,10-Methenyltetrahydrofolate. 5,10-Methenyltetrahydrofolate + H2O <=> 10-Formyltetrahydrofolate + H+ (R01655, EC 3.5.4.9). Catalysed by methylenetetrahydrofolate dehydrogenase (NADP+) / methenyltetrahydrofolate cyclohydrolase: K5K99_14035; methenyltetrahydrofolate cyclohydrolase: K5K99_06920.
* 5,10-Methenyltetrahydrofolate => 5,10-Methylenetetrahydrofolate. 5,10-Methylenetetrahydrofolate + NADP+ <=> 5,10-Methenyltetrahydrofolate + NADPH (R01220, EC 1.5.1.5). Catalysed by methylenetetrahydrofolate dehydrogenase (NADP+) / methenyltetrahydrofolate cyclohydrolase: K5K99_14035.
* Propanoyl-CoA => Propenoyl-CoA. Electron-transferring flavoprotein + Propanoyl-CoA <=> Reduced electron-transferring flavoprotein + Propenoyl-CoA (R04432, EC 1.3.8.1). Catalysed by butyryl-CoA dehydrogenase: K5K99_07325.
* D-Ribose 5-phosphate <=> 5-Phospho-alpha-D-ribose 1-diphosphate. ATP + D-Ribose 5-phosphate <=> AMP + 5-Phospho-alpha-D-ribose 1-diphosphate (R01049, EC 2.7.6.1). Catalysed by ribose-phosphate pyrophosphokinase: K5K99_03720.
* Crotonoyl-CoA => Butanoyl-CoA. Butanoyl-CoA + NAD+ <=> Crotonoyl-CoA + NADH + H+ (R01171, EC 1.3.1.44). Catalysed by enoyl-[acyl-carrier protein] reductase / trans-2-enoyl-CoA reductase (NAD+): K5K99_00370.
* Butanoyl-CoA => Crotonoyl-CoA. Butanoyl-CoA + FAD <=> FADH2 + Crotonoyl-CoA (R01175, EC 1.3.8.1). Catalysed by butyryl-CoA dehydrogenase: K5K99_07325.
* (S)-3-Hydroxybutanoyl-CoA <=> Acetoacetyl-CoA. (S)-3-Hydroxybutanoyl-CoA + NADP+ <=> Acetoacetyl-CoA + NADPH + H+ (R01976, EC 1.1.1.157). Catalysed by 3-hydroxybutyryl-CoA dehydrogenase: K5K99_01475, K5K99_01680, K5K99_07330.
* 2-Oxoglutarate => Succinyl-CoA. 2-Oxoglutarate + CoA + NAD+ <=> Succinyl-CoA + CO2 + NADH + H+ (R08549, EC 1.2.1.105). Catalysed by dihydrolipoyl dehydrogenase: lpdA.
* alpha-D-Glucose 6-phosphate <=> beta-D-Fructose 6-phosphate (R02740, EC 5.3.1.9). Catalysed by glucose-6-phosphate isomerase: K5K99_09035.
* L-Serine => Ammonia + Pyruvate. L-Serine <=> Pyruvate + Ammonia (R00220, EC 4.3.1.17). Catalysed by L-serine dehydratase: sdaAB (K5K99_14255), sdaAA (K5K99_14260).
* Ammonia => Carbamoyl phosphate. ATP + Ammonia + HCO3- <=> ADP + Carbamoyl phosphate + H2O (R00150, EC 2.7.2.2). Catalysed by carbamate kinase: arcC (K5K99_12360).
* D-Gluconic acid => 6-Phospho-D-gluconate. ATP + D-Gluconic acid <=> ADP + 6-Phospho-D-gluconate (R01737, EC 2.7.1.12). Catalysed by gluconokinase: K5K99_06995.

[Modules complete in this genome]
* Cysteine biosynthesis, serine => cysteine (M00021)
* Glycolysis, core module involving three-carbon compounds (M00002)
* PRPP biosynthesis, ribose-5P => PRPP (M00005)
* Pentose phosphate pathway, oxidative phase, glucose-6P => ribulose-5P (M00006)
* Glycolysis (Embden-Meyerhof pathway), glucose => pyruvate (M00001)
* Glycine cleavage system (M00621)
* Phosphate acetyltransferase-acetate kinase pathway, acetyl-CoA => acetate (M00579)
* Pyruvate oxidation, pyruvate => acetyl-CoA (M00307)
